Taurine and hypotaurine metabolism in Brevibacillus massiliensis
Subsystem of 1118054.3 (emmamglass/ProbioticsAndWomensHealth), a genome-scale metabolic model of Brevibacillus massiliensis. It holds 3 reactions and 6 genes.
The model file names no subsystems; reactions are grouped by the subsystem or pathway that their identifiers have in BiGG, VMH, KEGG or MetaCyc, so a group may be only a fragment of its pathway.
The model names genes by KEGG entries, such as bagr:BA6348_12760. These are probably homologs, not this organism's own genes.

- Taurine + (5-L-Glutamyl)-peptide ⇌ 5-Glutamyl-taurine + Peptide in the cytosol. (5-L-Glutamyl)-Peptide:Taurine 5-Glutamyltransferase (EC 2.3.2.2), encoded by bagr:BA6348_12760 or bagr:BA6348_25795 or tum:CBW65_03350.
- Phosphate + Acetyl-CoA ⇌ CoA + Acetylphosphate in the cytosol. Acetyl-Coa:Phosphate Acetyltransferase (EC 2.3.1.8), encoded by bagr:BA6348_04325 or rtg:NCTC13098_06494.
- Pyruvate + Taurine ⇌ Sulfoacetaldehyde + L-Alanine in the cytosol. taurine:pyruvate aminotransferase (EC 2.6.1.77), encoded by bbe:BBR47_32450.

Genes: bagr:BA6348_12760, bagr:BA6348_25795, tum:CBW65_03350, bagr:BA6348_04325, rtg:NCTC13098_06494, bbe:BBR47_32450